One subsystem of Microcystis_aeruginosa_SPC_777_net_KBase_model (jackmeersman/ComputationalBiologyResearch), a genome-scale metabolic model of Microcystis aeruginosa: 18 reactions and 24 genes.
The model file names no subsystems; reactions are grouped by the subsystem or pathway that their identifiers have in BiGG, VMH, KEGG or MetaCyc, so a group may be only a fragment of its pathway.

reaction | equation | compartment | EC | gene rule | PMID
L arogenate NADP oxidoreductase | NADP + Pretyrosine => NADPH + CO2 + L-Tyrosine | cytosol_0 | 1.3.1.78, 1.3.1.79 | kb|g.32213.CDS.5227 | -
ATP:shikimate 3-phosphotransferase | ATP + Shikimate <=> ADP + H+ + 3-phosphoshikimate | cytosol_0 | 2.7.1.71 | kb|g.32213.CDS.961 or kb|g.32213.CDS.3657 | -
Phosphoenolpyruvate 3 phosphoshikimate 5 O 1 carboxyvinyl transferase | Phosphoenolpyruvate + 3-phosphoshikimate <=> Phosphate + 5-O--1-Carboxyvinyl-3-phosphoshikimate | cytosol_0 | 2.5.1.19 | kb|g.32213.CDS.1220 | -
5 O 1 Carboxyvinyl 3 phosphoshikimate phosphate lyase chorismate forming | 5-O--1-Carboxyvinyl-3-phosphoshikimate => Phosphate + Chorismate | cytosol_0 | 4.2.3.5 | kb|g.32213.CDS.4325 | -
Chorismate pyruvate-lyase (amino-accepting) | L-Glutamine + Chorismate => Pyruvate + L-Glutamate + H+ + Anthranilate | cytosol_0 | 4.1.3.27 | (kb|g.32213.CDS.4521) and (kb|g.32213.CDS.4395 or kb|g.32213.CDS.4492) | -
N 5 Phospho D ribosylanthranilate pyrophosphate phosphoribosyl transferase | Anthranilate + PRPP => PPi + H+ + N-5-phosphoribosyl-anthranilate | cytosol_0 | 2.4.2.18 | kb|g.32213.CDS.4489 | -
N-(5-Phospho-beta-D-ribosyl)anthranilate ketol-isomerase | N-5-phosphoribosyl-anthranilate <=> 1-(2-carboxyphenylamino)-1-deoxyribulose 5-phosphate | cytosol_0 | 5.3.1.24 | kb|g.32213.CDS.2409 | -
1 2 Carboxyphenylamino 1 deoxy D ribulose 5 phosphate carboxy lyasecyclizing | H+ + 1-(2-carboxyphenylamino)-1-deoxyribulose 5-phosphate => H2O + CO2 + Indoleglycerol phosphate | cytosol_0 | 4.1.1.48 | kb|g.32213.CDS.5373 | -
1S 2R 1 C indol 3 ylglycerol 3 phosphate D glyceraldehyde 3 phosphate lyase | Indoleglycerol phosphate <=> Glyceraldehyde3-phosphate + indol | cytosol_0 | 4.1.2.8, 4.2.1.20 | ((kb|g.32213.CDS.1535) and (kb|g.32213.CDS.4914)) or ((kb|g.32213.CDS.300 or kb|g.32213.CDS.5860 or kb|g.32213.CDS.1504)) | -
L serine hydro lyase adding indole L tryptophan forming | L-Serine + indol => H2O + L-Tryptophan | cytosol_0 | 4.2.1.122, 4.2.1.20 | ((kb|g.32213.CDS.1535) and (kb|g.32213.CDS.4914)) or ((kb|g.32213.CDS.1504 or kb|g.32213.CDS.5860 or kb|g.32213.CDS.300)) | -
Chorismate pyruvatemutase | Chorismate => Prephenate | cytosol_0 | 5.4.99.5 | kb|g.32213.CDS.3597 | -
prephenate hydro lyase decarboxylating phenylpyruvate forming | H+ + Prephenate => H2O + CO2 + Phenylpyruvate | cytosol_0 | 4.2.1.51, 4.2.1.91 | kb|g.32213.CDS.4137 | -
chorismate pyruvate lyase amino accepting anthranilate forming | NH3 + Chorismate => H2O + Pyruvate + H+ + Anthranilate | cytosol_0 | 4.1.3.27 | (kb|g.32213.CDS.4521) and (kb|g.32213.CDS.4395 or kb|g.32213.CDS.4492) | -
Shikimate NADP 3 oxidoreductase | NADP + Shikimate <=> NADPH + H+ + 3-Dehydroshikimate | cytosol_0 | 1.1.1.25, 1.1.1.282 | kb|g.32213.CDS.332 | -
Phosphoenolpyruvate D erythrose 4 phosphate C 1 carboxyvinyltransferase phosphate hydrolysing 2 carboxy 2 oxoethyl forming | H2O + Phosphoenolpyruvate + D-Erythrose4-phosphate => Phosphate + DAHP | cytosol_0 | 2.5.1.54, 4.1.2.15 | kb|g.32213.CDS.2325 or kb|g.32213.CDS.2199 or kb|g.32213.CDS.38 | -
2 Dehydro 3 deoxy D arabino heptonate 7 phosphate phosphate lyase cyclyzing | DAHP => Phosphate + 5-Dehydroquinate | cytosol_0 | 4.2.3.4 | kb|g.32213.CDS.4695 | -
3-Dehydroquinate hydro-lyase | 5-Dehydroquinate => H2O + 3-Dehydroshikimate | cytosol_0 | 4.2.1.10 | kb|g.32213.CDS.2479 | -
L-arogenate:NAD+ oxidoreductase | NAD + Pretyrosine => NADH + CO2 + L-Tyrosine | cytosol_0 | 1.3.1.43, 1.3.1.79 | kb|g.32213.CDS.5227 | -

Genes: kb|g.32213.CDS.1535, kb|g.32213.CDS.4914, kb|g.32213.CDS.300, kb|g.32213.CDS.5860, kb|g.32213.CDS.1504, kb|g.32213.CDS.5227, kb|g.32213.CDS.961, kb|g.32213.CDS.3657, kb|g.32213.CDS.4695, kb|g.32213.CDS.4521, kb|g.32213.CDS.4395, kb|g.32213.CDS.4492, kb|g.32213.CDS.3597, kb|g.32213.CDS.332, kb|g.32213.CDS.4137, kb|g.32213.CDS.4325, kb|g.32213.CDS.2409, kb|g.32213.CDS.4489, kb|g.32213.CDS.1220, kb|g.32213.CDS.2479, kb|g.32213.CDS.2325, kb|g.32213.CDS.2199, kb|g.32213.CDS.38, kb|g.32213.CDS.5373

Subsystem: Phenylalanine, tyrosine and tryptophan biosynthesis